MALME_3M (SysBioChalmers/EnzymeConstrained_humanModels): Glycosphingolipid metabolism
Organism: Homo sapiens
18 reactions and 54 genes.

1. HMR_0787, EC 3.2.1.45
   glucosylceramide pool + H2O => ceramide pool + glucose  (lysosome)
   Genes: GBA1 or SAPCD1

2. HMR_0794, EC 3.1.6.2
   dehydroepiandrosterone sulfate + H2O => dehydroepiandrosterone + H+ + sulfate  (cytosol)
   Genes: STS

3. HMR_0797, EC 3.1.4.12
   H2O + SM pool => ceramide pool + H+ + phosphocholine  (lysosome)
   Genes: SMPD2 or SMPD4 or SMPD1

4. Beta-N-Acetylhexosaminidase (HMR_0808), EC 3.2.1.52
   globoside + H2O => globotriaosylceramide + N-acetylgalactosamine  (lysosome)
   Genes: HEXB or HEXD or HEXA

5. HMR_0804, EC 3.2.1.52
   globotriaosylceramide + H2O => galactose + LacCer pool  (lysosome)
   Genes: HEXB or HEXD or HEXA

6. HMR_0914, EC 3.2.1.46
   H2O + psychosine => galactose + sphingosine  (lysosome)
   Genes: GALC
   Evidence: PMID 8281145

7. HMR_0919, EC 2.4.1.45
   ceramide pool + UDP-galactose => D-galactosyl-N-acylsphingosine + H+ + UDP  (cytosol)
   Genes: UGT8
   Evidence: PMID 9125199, 423891

8. HMR_0924, EC 2.4.1.-
   D-galactosyl-N-acylsphingosine + UDP-galactose => digalactosylceramide + H+ + UDP  (cytosol)
   Genes: GLT8D1 or B4GALT7 or PIGV or PIGB or POMGNT1 or B4GALT1 or UGGT2 or GALNT7 or B4GALT2 or B4GALT6 or PIGZ or GLT8D2 or B4GALT4 or STT3A or UGGT1 or B4GALNT3 or PIGM or OGT or GBGT1 or B3GNT7 or B4GALT5 or B4GALT3 or B3GALNT2 or POGLUT1 or STT3B or MGAT5B or B3GNT2 or B3GALT1 or POFUT3 or QTGAL or B3GNT4 or B3GNT5 or B3GNT8 or B3GLCT or POFUT4 or B3GNT9
   Evidence: PMID 7930586

9. HMR_0920, EC 2.4.1.45
   ceramide pool + UDP-galactose => D-galactosyl-N-acylsphingosine + H+ + UDP  (Golgi apparatus)
   Genes: UGT8
   Evidence: PMID 9125199, 423891

10. HMR_0925, EC 2.4.1.-
   D-galactosyl-N-acylsphingosine + UDP-galactose => digalactosylceramide + H+ + UDP  (Golgi apparatus)
   Genes: GLT8D1 or B4GALT7 or PIGV or PIGB or POMGNT1 or B4GALT1 or UGGT2 or GALNT7 or B4GALT2 or B4GALT6 or PIGZ or GLT8D2 or B4GALT4 or STT3A or UGGT1 or B4GALNT3 or PIGM or OGT or GBGT1 or B3GNT7 or B4GALT5 or B4GALT3 or B3GALNT2 or POGLUT1 or STT3B or MGAT5B or B3GNT2 or B3GALT1 or POFUT3 or QTGAL or B3GNT4 or B3GNT5 or B3GNT8 or B3GLCT or POFUT4 or B3GNT9
   Evidence: PMID 7930586

11. HMR_0921, EC 2.4.1.45
   ceramide pool + UDP-galactose => D-galactosyl-N-acylsphingosine + H+ + UDP  (endoplasmic reticulum)
   Genes: UGT8
   Evidence: PMID 9125199, 423891

12. HMR_0926, EC 2.4.1.-
   glucosylceramide pool + UDP-galactose => H+ + LacCer pool + UDP  (cytosol)
   Genes: GLT8D1 or B4GALT7 or PIGV or PIGB or POMGNT1 or B4GALT1 or UGGT2 or GALNT7 or B4GALT2 or B4GALT6 or PIGZ or GLT8D2 or B4GALT4 or STT3A or UGGT1 or B4GALNT3 or PIGM or OGT or GBGT1 or B3GNT7 or B4GALT5 or B4GALT3 or B3GALNT2 or POGLUT1 or STT3B or MGAT5B or B3GNT2 or B3GALT1 or POFUT3 or QTGAL or B3GNT4 or B3GNT5 or B3GNT8 or B3GLCT or POFUT4 or B3GNT9
   Evidence: PMID 11172001

13. HMR_0790, EC 3.1.6.8
   H2O + sulfatide => D-galactosyl-N-acylsphingosine + H+ + sulfate  (lysosome)
   Genes: ARSD or ARSA or ARSL

14. HMR_0792, EC 2.8.2.11
   D-galactosyl-N-acylsphingosine + PAPS => H+ + PAP + sulfatide  (lysosome)
   Genes: GAL3ST1

15. Galactosylceramidase (HMR_0793), EC 3.2.1.46
   D-galactosyl-N-acylsphingosine + H2O => ceramide pool + glucose  (lysosome)
   Genes: GALC

16. HMR_0826, EC 3.2.1.18
   GM3 + H2O => LacCer pool + N-acetylneuraminate  (lysosome)
   Genes: NEU3 or NEU1

17. HMR 0835 (HMR_0835)
   GM2 + GM2A => GM2A-GM2  (lysosome)
   Genes: GM2A

18. Beta-N-Acetylhexosaminidase (HMR_0836), EC 3.2.1.52
   GM2A-GM2 + H2O => GM2A + GM3 + N-acetylgalactosamine  (lysosome)
   Genes: HEXB or HEXD or HEXA